# Carbon metabolism - Bifidobacterium adolescentis ATCC 15703
KEGG pathway bad01200
Organism: Bifidobacterium adolescentis ATCC 15703 (Prokaryotes > Bacteria > Actinomycetota > Bifidobacterium)
Derived from the reference map by orthology, which does not show that the pathway is active here.
Class: Pathway map

## Pentose phosphate pathway (Pentose phosphate cycle) (module M00004, complete in this genome)
Step 1: beta-D-Glucose 6-phosphate => D-Glucono-1,5-lactone 6-phosphate. beta-D-Glucose 6-phosphate + NADP+ <=> D-Glucono-1,5-lactone 6-phosphate + NADPH + H+ (R02736, EC 1.1.1.363, 1.1.1.49). Catalysed by glucose-6-phosphate 1-dehydrogenase: zwf2 (BAD_0631). Alternatively: beta-D-Glucose 6-phosphate + NAD+ <=> D-Glucono-1,5-lactone 6-phosphate + NADH + H+ (R10907, EC 1.1.1.363). Catalysed by glucose-6-phosphate 1-dehydrogenase: zwf2.
Step 2: D-Glucono-1,5-lactone 6-phosphate => 6-Phospho-D-gluconate. D-Glucono-1,5-lactone 6-phosphate + H2O <=> 6-Phospho-D-gluconate (R02035, EC 3.1.1.31). Catalysed by 6-phosphogluconolactonase: BAD_0629.
Step 3: 6-Phospho-D-gluconate => D-Ribulose 5-phosphate. 6-Phospho-D-gluconate + NADP+ <=> D-Ribulose 5-phosphate + CO2 + NADPH + H+ (R01528, EC 1.1.1.44). Catalysed by 6-phosphogluconate dehydrogenase: BAD_0197, gnt (BAD_0628). Alternatively: 6-Phospho-D-gluconate + NAD+ <=> D-Ribulose 5-phosphate + CO2 + NADH + H+ (R10221, EC 1.1.1.343). Catalysed by 6-phosphogluconate dehydrogenase: BAD_0197, gnt.
Step 4: D-Ribulose 5-phosphate <=> D-Xylulose 5-phosphate (R01529, EC 5.1.3.1). Catalysed by ribulose-phosphate 3-epimerase: rpe (BAD_0793).
Step 5: From the product of step 3: D-Ribulose 5-phosphate <=> D-Ribose 5-phosphate. D-Ribose 5-phosphate <=> D-Ribulose 5-phosphate (R01056, EC 5.3.1.6). Catalysed by ribose 5-phosphate isomerase A: BAD_0361.
Step 6: D-Ribose 5-phosphate + D-Xylulose 5-phosphate <=> Sedoheptulose 7-phosphate + D-Glyceraldehyde 3-phosphate. Sedoheptulose 7-phosphate + D-Glyceraldehyde 3-phosphate <=> D-Ribose 5-phosphate + D-Xylulose 5-phosphate (R01641, EC 2.2.1.1). Catalysed by transketolase: tkt (BAD_0829).
Step 7: Sedoheptulose 7-phosphate + D-Glyceraldehyde 3-phosphate <=> D-Erythrose 4-phosphate + D-Fructose 6-phosphate (R08575, EC 2.2.1.2). Catalysed by transaldolase: tal (BAD_0830).
Step 8: D-Erythrose 4-phosphate + D-Xylulose 5-phosphate <=> D-Fructose 6-phosphate + D-Glyceraldehyde 3-phosphate. D-Fructose 6-phosphate + D-Glyceraldehyde 3-phosphate <=> D-Erythrose 4-phosphate + D-Xylulose 5-phosphate (R01067, EC 2.2.1.1). Catalysed by transketolase: tkt.
Step 9: D-Fructose 6-phosphate <=> alpha-D-Glucose 6-phosphate. alpha-D-Glucose 6-phosphate <=> D-Fructose 6-phosphate (R13199, EC 5.3.1.9). Catalysed by glucose-6-phosphate isomerase: pgi (BAD_0231).
Step 10: alpha-D-Glucose 6-phosphate <=> beta-D-Glucose 6-phosphate (R02739, EC 5.3.1.9). Catalysed by glucose-6-phosphate isomerase: pgi.

## Glycolysis, core module involving three-carbon compounds (module M00002, complete in this genome)
Step 1: Glycerone phosphate <=> D-Glyceraldehyde 3-phosphate. D-Glyceraldehyde 3-phosphate <=> Glycerone phosphate (R01015, EC 5.3.1.1). Catalysed by triosephosphate isomerase (TIM): tpi (BAD_0834).
Step 2: D-Glyceraldehyde 3-phosphate <=> 3-Phospho-D-glyceroyl phosphate. D-Glyceraldehyde 3-phosphate + Orthophosphate + NAD+ <=> 3-Phospho-D-glyceroyl phosphate + NADH + H+ (R01061, EC 1.2.1.12). Catalysed by glyceraldehyde 3-phosphate dehydrogenase (phosphorylating): gap (BAD_1079).
Step 3: 3-Phospho-D-glyceroyl phosphate <=> 3-Phospho-D-glycerate. ATP + 3-Phospho-D-glycerate <=> ADP + 3-Phospho-D-glyceroyl phosphate (R01512, EC 2.7.2.3). Catalysed by phosphoglycerate kinase: pgk (BAD_0835).
Step 4: 3-Phospho-D-glycerate <=> 2-Phospho-D-glycerate. 2-Phospho-D-glycerate <=> 3-Phospho-D-glycerate (R01518, EC 5.4.2.11). Catalysed by 2,3-bisphosphoglycerate-dependent phosphoglycerate mutase: gpm (BAD_0378), BAD_0867.
Step 5: 2-Phospho-D-glycerate <=> Phosphoenolpyruvate. 2-Phospho-D-glycerate <=> Phosphoenolpyruvate + H2O (R00658, EC 4.2.1.11). Catalysed by enolase 1/2/3: eno (BAD_0645).
Step 6: Phosphoenolpyruvate => Pyruvate. ATP + Pyruvate <=> ADP + Phosphoenolpyruvate (R00200, EC 2.7.1.40). Catalysed by pyruvate kinase: pyk (BAD_0678).

## Serine biosynthesis, glycerate-3P => serine (module M00020, complete in this genome)
Step 1: 3-Phospho-D-glycerate => 3-Phosphonooxypyruvate. 3-Phospho-D-glycerate + NAD+ <=> 3-Phosphonooxypyruvate + NADH + H+ (R01513, EC 1.1.1.95). Catalysed by D-3-phosphoglycerate dehydrogenase / 2-oxoglutarate reductase: serA (BAD_1112).
Step 2: 3-Phosphonooxypyruvate => O-Phospho-L-serine. O-Phospho-L-serine + 2-Oxoglutarate <=> 3-Phosphonooxypyruvate + L-Glutamate (R04173, EC 2.6.1.52). Catalysed by phosphoserine aminotransferase: serC (BAD_0383).
Step 3: O-Phospho-L-serine => L-Serine. O-Phospho-L-serine + H2O <=> L-Serine + Orthophosphate (R00582, EC 3.1.3.3). Catalysed by phosphoserine phosphatase: serB (BAD_0545).

## Citrate cycle, first carbon oxidation, oxaloacetate => 2-oxoglutarate (module M00010, complete in this genome)
Step 1: Oxaloacetate + Acetyl-CoA <=> Citrate. Citrate + CoA <=> Acetyl-CoA + H2O + Oxaloacetate (R00351, EC 2.3.3.1). Catalysed by citrate synthase: gltA2 (BAD_0460).
Step 2: Citrate => Isocitrate. Citrate <=> cis-Aconitate + H2O (R01325, EC 4.2.1.3). Catalysed by aconitate hydratase: acn (BAD_1052). Then: Isocitrate <=> cis-Aconitate + H2O (R01900, EC 4.2.1.3). Catalysed by aconitate hydratase: acn. Alternatively: Citrate <=> Isocitrate (R01324, EC 4.2.1.3). Catalysed by aconitate hydratase: acn.
Step 3: Isocitrate => 2-Oxoglutarate. Isocitrate + NADP+ <=> Oxalosuccinate + NADPH + H+ (R01899, EC 1.1.1.42). Catalysed by isocitrate dehydrogenase: icd1 (BAD_0776). Then: Oxalosuccinate <=> 2-Oxoglutarate + CO2 (R00268, EC 1.1.1.42). Catalysed by isocitrate dehydrogenase: icd1. Alternatively: Isocitrate + NADP+ <=> 2-Oxoglutarate + CO2 + NADPH + H+ (R00267, EC 1.1.1.42). Catalysed by isocitrate dehydrogenase: icd1.

## Phosphate acetyltransferase-acetate kinase pathway, acetyl-CoA => acetate (module M00579, complete in this genome)
Step 1: Acetyl-CoA <=> Acetyl phosphate. Acetyl-CoA + Orthophosphate <=> CoA + Acetyl phosphate (R00230, EC 2.3.1.8). Catalysed by phosphate acetyltransferase: pta (BAD_0688).
Step 2: Acetyl phosphate <=> Acetate. ATP + Acetate <=> ADP + Acetyl phosphate (R00315, EC 2.7.2.1). Catalysed by acetate kinase: ackA (BAD_0689).

## Reductive pentose phosphate cycle (Calvin cycle) (module M00165, partly present)
Step 1: CO2 + D-Ribulose 1,5-bisphosphate => 3-Phospho-D-glycerate. Reaction R00024. No gene is listed for this step.
Step 2: 3-Phospho-D-glycerate <=> 3-Phospho-D-glyceroyl phosphate. Reaction R01512 (pgk), as in step 3 of module M00002.
Step 3: 3-Phospho-D-glyceroyl phosphate <=> D-Glyceraldehyde 3-phosphate. Reaction R01061 (gap), as in step 2 of module M00002.
Step 4: D-Glyceraldehyde 3-phosphate <=> Glycerone phosphate. Reaction R01015 (tpi), as in step 1 of module M00002.
Step 5: D-Glyceraldehyde 3-phosphate + Glycerone phosphate <=> D-Fructose 1,6-bisphosphate. D-Fructose 1,6-bisphosphate <=> Glycerone phosphate + D-Glyceraldehyde 3-phosphate (R01068, EC 4.1.2.13). Catalysed by fructose-bisphosphate aldolase, class II: fba (BAD_0066).
Step 6: D-Fructose 1,6-bisphosphate => D-Fructose 6-phosphate. Reaction R00762. No gene is listed for this step.
Step 7: D-Fructose 6-phosphate + D-Glyceraldehyde 3-phosphate <=> D-Erythrose 4-phosphate + D-Xylulose 5-phosphate. Reaction R01067 (tkt), as in step 8 of module M00004.
Step 8: D-Erythrose 4-phosphate + Glycerone phosphate => Sedoheptulose 1,7-bisphosphate. Sedoheptulose 1,7-bisphosphate <=> Glycerone phosphate + D-Erythrose 4-phosphate (R01829, EC 4.1.2.13). Catalysed by fructose-bisphosphate aldolase, class II: fba.
Step 9: From the product of step 7: D-Erythrose 4-phosphate + D-Fructose 6-phosphate <=> Sedoheptulose 7-phosphate + D-Glyceraldehyde 3-phosphate. Reaction R08575 (tal), as in step 7 of module M00004.
Step 10: From the product of step 8: Sedoheptulose 1,7-bisphosphate => Sedoheptulose 7-phosphate. Reaction R01845. No gene is listed for this step.
Step 11: Sedoheptulose 7-phosphate + D-Glyceraldehyde 3-phosphate <=> D-Ribose 5-phosphate + D-Xylulose 5-phosphate. Reaction R01641 (tkt), as in step 6 of module M00004.
Step 12: D-Ribose 5-phosphate <=> D-Ribulose 5-phosphate. Reaction R01056 (BAD_0361), as in step 5 of module M00004.
Step 13: From the product of step 11: D-Xylulose 5-phosphate <=> D-Ribulose 5-phosphate. Reaction R01529 (rpe), as in step 4 of module M00004.
Step 14: D-Ribulose 5-phosphate => D-Ribulose 1,5-bisphosphate. Reaction R01523. No gene is listed for this step.

## Further reactions
Acetyl-CoA => Malonyl-CoA. ATP + Acetyl-CoA + HCO3- <=> ADP + Orthophosphate + Malonyl-CoA (R00742, EC 6.4.1.2). Catalysed by acetyl-CoA/propionyl-CoA/long-chain acyl-CoA carboxylase, biotin carboxylase, biotin carboxyl carrier protein: BAD_0254.
Propanoyl-CoA => (S)-Methylmalonyl-CoA. ATP + Propanoyl-CoA + HCO3- <=> ADP + Orthophosphate + (S)-Methylmalonyl-CoA (R01859, EC 6.4.1.3). Catalysed by propionyl-CoA carboxylase beta subunit: pccB (BAD_0255); acetyl-CoA/propionyl-CoA/long-chain acyl-CoA carboxylase, biotin carboxylase, biotin carboxyl carrier protein: BAD_0254.
Succinate <=> Fumarate. Quinone + Succinate <=> Hydroquinone + Fumarate (R02164, EC 1.3.5.1). Catalysed by succinate dehydrogenase flavoprotein subunit: sdhA (BAD_0593); succinate dehydrogenase iron-sulfur subunit: BAD_0592.
Phosphoenolpyruvate => Oxaloacetate. Orthophosphate + Oxaloacetate <=> H2O + Phosphoenolpyruvate + CO2 (R00345, EC 4.1.1.31). Catalysed by phosphoenolpyruvate carboxylase: BAD_0024.
Succinate <=> Succinyl-CoA. ATP + Succinate + CoA <=> ADP + Orthophosphate + Succinyl-CoA (R00405, EC 6.2.1.5). Catalysed by succinyl-CoA synthetase alpha subunit: sucD (BAD_0809); succinyl-CoA synthetase beta subunit: sucC (BAD_0808).
alpha-D-Glucose => alpha-D-Glucose 6-phosphate. Polyphosphate + alpha-D-Glucose <=> Polyphosphate + alpha-D-Glucose 6-phosphate (R02189, EC 2.7.1.63). Catalysed by polyphosphate glucokinase: ppgK (BAD_0957).
Glycine => L-Serine. 5,10-Methylenetetrahydrofolate + Glycine + H2O <=> Tetrahydrofolate + L-Serine (R00945, EC 2.1.2.1). Catalysed by glycine hydroxymethyltransferase: glyA (BAD_0902).
Glycine => Ammonia. Glycine + Tetrahydrofolate + NAD+ <=> 5,10-Methylenetetrahydrofolate + Ammonia + CO2 + NADH + H+ (R01221, EC 1.4.1.27). Catalysed by dihydrolipoyl dehydrogenase: pdhD (BAD_0945); glycine cleavage system H protein: gcvH (BAD_1344).
Formate + Tetrahydrofolate => 10-Formyltetrahydrofolate. Tetrahydrofolate + Formate + ATP <=> ADP + Orthophosphate + 10-Formyltetrahydrofolate (R00943, EC 6.3.4.3). Catalysed by formate--tetrahydrofolate ligase: fhs (BAD_0169).
10-Formyltetrahydrofolate => 5,10-Methenyltetrahydrofolate. 5,10-Methenyltetrahydrofolate + H2O <=> 10-Formyltetrahydrofolate + H+ (R01655, EC 3.5.4.9). Catalysed by methylenetetrahydrofolate dehydrogenase (NADP+) / methenyltetrahydrofolate cyclohydrolase: folD (BAD_0673).
5,10-Methenyltetrahydrofolate => 5,10-Methylenetetrahydrofolate. 5,10-Methylenetetrahydrofolate + NADP+ <=> 5,10-Methenyltetrahydrofolate + NADPH (R01220, EC 1.5.1.5). Catalysed by methylenetetrahydrofolate dehydrogenase (NADP+) / methenyltetrahydrofolate cyclohydrolase: folD.
5,10-Methylenetetrahydrofolate => 5-Methyltetrahydrofolate. 5-Methyltetrahydrofolate + NAD+ <=> 5,10-Methylenetetrahydrofolate + NADH + H+ (R07168, EC 1.5.1.54). Catalysed by methylenetetrahydrofolate reductase (NADH): metF (BAD_0757).
Dihydrolipoylprotein => Lipoylprotein. Dihydrolipoylprotein + NAD+ <=> Lipoylprotein + NADH + H+ (R03815, EC 1.8.1.4). Catalysed by dihydrolipoyl dehydrogenase: pdhD.
D-Ribose 5-phosphate <=> 5-Phospho-alpha-D-ribose 1-diphosphate. ATP + D-Ribose 5-phosphate <=> AMP + 5-Phospho-alpha-D-ribose 1-diphosphate (R01049, EC 2.7.6.1). Catalysed by ribose-phosphate pyrophosphokinase: prsA2 (BAD_0898), prsA1 (BAD_1484).
(Z)-But-2-ene-1,2,3-tricarboxylate <=> (2S,3R)-3-Hydroxybutane-1,2,3-tricarboxylate. (2S,3R)-3-Hydroxybutane-1,2,3-tricarboxylate <=> (Z)-But-2-ene-1,2,3-tricarboxylate + H2O (R04425, EC 4.2.1.99). Catalysed by aconitate hydratase A / 2-methylisocitrate dehydratase: acn.
Pyruvate => Acetyl-CoA. Pyruvate + CoA + NAD+ <=> Acetyl-CoA + CO2 + NADH + H+ (R00209, EC 1.2.1.104). Catalysed by dihydrolipoyl dehydrogenase: pdhD.
2-Oxoglutarate => Succinyl-CoA. 2-Oxoglutarate + CoA + NAD+ <=> Succinyl-CoA + CO2 + NADH + H+ (R08549, EC 1.2.1.105). Catalysed by dihydrolipoyl dehydrogenase: pdhD.
alpha-D-Glucose 6-phosphate <=> beta-D-Fructose 6-phosphate (R02740, EC 5.3.1.9). Catalysed by glucose-6-phosphate isomerase: pgi.
L-Serine => Ammonia + Pyruvate. L-Serine <=> Pyruvate + Ammonia (R00220, EC 4.3.1.17, 4.3.1.19). Catalysed by L-serine dehydratase: sdaA (BAD_0650); threonine dehydratase: tdcB (BAD_1570).
D-Gluconic acid => 6-Phospho-D-gluconate. ATP + D-Gluconic acid <=> ADP + 6-Phospho-D-gluconate (R01737, EC 2.7.1.12). Catalysed by gluconokinase: BAD_0199.

## Modules complete in this genome
Serine biosynthesis, glycerate-3P => serine (M00020)
Citrate cycle, first carbon oxidation, oxaloacetate => 2-oxoglutarate (M00010)
Glycolysis, core module involving three-carbon compounds (M00002)
Pentose phosphate pathway (Pentose phosphate cycle) (M00004)
PRPP biosynthesis, ribose-5P => PRPP (M00005)
Pentose phosphate pathway, oxidative phase, glucose-6P => ribulose-5P (M00006)
Pentose phosphate pathway, non-oxidative phase, fructose-6P => ribose-5P (M00007)
Phosphate acetyltransferase-acetate kinase pathway, acetyl-CoA => acetate (M00579)
